Biosynthesis of various plant secondary metabolites - Brachybacterium sp. P6-10-X1
KEGG pathway brx00999
Organism: Brachybacterium sp. P6-10-X1 (Prokaryotes > Bacteria > Actinomycetota > Brachybacterium)
Projected from a reference pathway through KEGG orthologs, so not all of it need apply to this organism.
Only part of this genome's gene assignments is listed here.
Class: Metabolism > Biosynthesis of other secondary metabolites

## Reactions
- L-Methionine => S-Adenosyl-L-methionine. Orthophosphate + Diphosphate + S-Adenosyl-L-methionine <=> ATP + L-Methionine + H2O (R00177, EC 2.5.1.6). Catalysed by S-adenosylmethionine synthetase: BH708_01880.
- cis-beta-D-Glucosyl-2-hydroxycinnamate => cis-2-Hydroxycinnamate. cis-beta-D-Glucosyl-2-hydroxycinnamate + H2O <=> cis-2-Hydroxycinnamate + D-Glucose (R04998, EC 3.2.1.21). Catalysed by beta-glucosidase: BH708_06260.
